Teichoic acid biosynthesis - Nostoc sp. PCC 7524
KEGG pathway nop00552
Organism: Nostoc sp. PCC 7524 (Prokaryotes > Bacteria > Cyanobacteriota > Nostoc)
Projected from a reference pathway through KEGG orthologs, so not all of it need apply to this organism.
Class: Metabolism > Glycan biosynthesis and metabolism

## Reactions
* di-trans,poly-cis-Undecaprenyl diphosphate => di-trans,poly-cis-Undecaprenyl phosphate. di-trans,poly-cis-Undecaprenyl diphosphate + H2O <=> di-trans,poly-cis-Undecaprenyl phosphate + Orthophosphate (R05627, EC 3.6.1.27). Catalysed by undecaprenyl-diphosphatase: Nos7524_2490.
* UDP-N-acetyl-D-glucosamine + di-trans,poly-cis-Undecaprenyl phosphate => N-Acetyl-alpha-D-glucosaminyl-diphospho-ditrans,octacis-undecaprenol. UDP-N-acetyl-D-glucosamine + di-trans,poly-cis-Undecaprenyl phosphate <=> N-Acetyl-alpha-D-glucosaminyl-diphospho-ditrans,octacis-undecaprenol + UMP (R12859, EC 2.7.8.33). Catalysed by UDP-GlcNAc:undecaprenyl-phosphate/decaprenyl-phosphate GlcNAc-1-phosphate transferase: Nos7524_0011, Nos7524_0198.
* N-Acetyl-alpha-D-glucosaminyl-diphospho-ditrans,octacis-undecaprenol + UDP-N-acetyl-D-mannosamine => N-Acetyl-beta-D-mannosaminyl-(1->4)-N-acetyl-alpha-D-glucosaminyl-diphospho-ditrans,octacis-undecaprenol. UDP-N-acetyl-D-mannosamine + N-Acetyl-alpha-D-glucosaminyl-diphospho-ditrans,octacis-undecaprenol <=> N-Acetyl-beta-D-mannosaminyl-(1->4)-N-acetyl-alpha-D-glucosaminyl-diphospho-ditrans,octacis-undecaprenol + UDP (R06129, EC 2.4.1.187). Catalysed by N-acetylglucosaminyldiphosphoundecaprenol N-acetyl-beta-D-mannosaminyltransferase: Nos7524_4412.

## Other genes on the map
* Nos7524_0878: transcriptional attenuator, LytR family [K01005; EC 2.7.8.-]
* Nos7524_2109: transcriptional attenuator, LytR family [K01005; EC 2.7.8.-]
